A KEGG organism pathway
Organism: Aliiglaciecola sp. LCG003 (Prokaryotes > Bacteria > other Gammaproteobacteria > Aliiglaciecola) (part 2 of 2)
The steps and any description are KEGG's general ones. This genome's genes are matched to them by orthology.

[Reaction sequence 11]
Step 1: GTP => (8S)-3',8-Cyclo-7,8-dihydroguanosine 5'-triphosphate. GTP + S-Adenosyl-L-methionine + Reduced acceptor <=> (8S)-3',8-Cyclo-7,8-dihydroguanosine 5'-triphosphate + 5'-Deoxyadenosine + L-Methionine + Acceptor (R09394, EC 4.1.99.22). Catalysed by GTP 3',8-cyclase: moaA (QR722_08885).
Step 2: (8S)-3',8-Cyclo-7,8-dihydroguanosine 5'-triphosphate => Precursor Z. (8S)-3',8-Cyclo-7,8-dihydroguanosine 5'-triphosphate + H2O <=> Precursor Z + Diphosphate (R11372, EC 4.6.1.17). Catalysed by cyclic pyranopterin monophosphate synthase: moaC (QR722_08900).
Step 3: Precursor Z => Molybdopterin. Precursor Z + 2 Thiocarboxy-[sulfur-carrier protein] <=> Molybdopterin + 2 Sulfur-carrier protein (R09395, EC 2.8.1.12). Catalysed by molybdopterin synthase catalytic subunit: moaE (QR722_08910).
Step 4: Molybdopterin => Adenylated molybdopterin. ATP + Molybdopterin <=> Diphosphate + Adenylated molybdopterin (R09726, EC 2.7.7.75). Catalysed by molybdopterin adenylyltransferase: moaB (QR722_08895).
Step 5: Adenylated molybdopterin => Molybdoenzyme molybdenum cofactor. Adenylated molybdopterin + Molybdate <=> Molybdoenzyme molybdenum cofactor + AMP + H2O (R09735, EC 2.10.1.1). Catalysed by molybdopterin molybdotransferase: QR722_08745.

[Reaction sequence 12]
Step 1: IMP => N6-(1,2-Dicarboxyethyl)-AMP. GTP + IMP + L-Aspartate <=> GDP + Orthophosphate + N6-(1,2-Dicarboxyethyl)-AMP (R01135, EC 6.3.4.4). Catalysed by adenylosuccinate synthase: QR722_17355.
Step 2: N6-(1,2-Dicarboxyethyl)-AMP => AMP. N6-(1,2-Dicarboxyethyl)-AMP <=> Fumarate + AMP (R01083, EC 4.3.2.2). Catalysed by adenylosuccinate lyase: purB (QR722_08605).
Step 3: AMP => ADP. ATP + AMP <=> 2 ADP (R00127, EC 2.7.4.3). Catalysed by adenylate kinase: adk (QR722_11615).
Step 4: ADP => ATP. ATP + NDP <=> ADP + Nucleoside triphosphate (R00331, EC 2.7.4.6). Catalysed by nucleoside-diphosphate kinase: ndk.

[Reaction sequence 13]
Step 1: Octanoyl-[acp] => [Lipoyl-carrier protein E2]-N6-octanoyl-L-lysine. Octanoyl-[acp] + Lipoyl-carrier protein E2 <=> [Lipoyl-carrier protein E2]-N6-octanoyl-L-lysine + Acyl-carrier protein (R12427, EC 2.3.1.181). Catalysed by lipoyl(octanoyl) transferase: lipB (QR722_10670).
Step 2: [Lipoyl-carrier protein E2]-N6-octanoyl-L-lysine => Enzyme N6-(dihydrolipoyl)lysine. [Lipoyl-carrier protein E2]-N6-octanoyl-L-lysine + [Fe-S] cluster scaffold protein carrying a [4Fe-4S]2+ cluster + 2 S-Adenosyl-L-methionine + 2 Reduced [2Fe-2S] ferredoxin + 8 H+ <=> Enzyme N6-(dihydrolipoyl)lysine + [Fe-S] cluster scaffold protein + 2 Hydrogen sulfide + 4 Fe2+ + 2 L-Methionine + 2 5'-Deoxyadenosine + 2 Oxidized [2Fe-2S] ferredoxin (R12423, EC 2.8.1.8). Catalysed by lipoyl synthase: lipA (QR722_10675).
Step 3: From the substrate of step 1: Octanoyl-[acp] => [Glycine cleavage system H]-N6-octanoyl-L-lysine. Octanoyl-[acp] + Glycine cleavage system H <=> [Glycine cleavage system H]-N6-octanoyl-L-lysine + Acyl-carrier protein (R12428, EC 2.3.1.181). Catalysed by lipoyl(octanoyl) transferase: lipB.
Step 4: [Glycine cleavage system H]-N6-octanoyl-L-lysine => Dihydrolipoylprotein. [Glycine cleavage system H]-N6-octanoyl-L-lysine + [Fe-S] cluster scaffold protein carrying a [4Fe-4S]2+ cluster + 2 S-Adenosyl-L-methionine + 2 Reduced [2Fe-2S] ferredoxin + 8 H+ <=> Dihydrolipoylprotein + [Fe-S] cluster scaffold protein + 2 Hydrogen sulfide + 4 Fe2+ + 2 L-Methionine + 2 5'-Deoxyadenosine + 2 Oxidized [2Fe-2S] ferredoxin (R12424, EC 2.8.1.8). Catalysed by lipoyl synthase: lipA.

[Reaction sequence 14]
Step 1: L-Glutamate => gamma-L-Glutamyl-L-cysteine. ATP + L-Glutamate + L-Cysteine <=> ADP + Orthophosphate + gamma-L-Glutamyl-L-cysteine (R00894, EC 6.3.2.2). Catalysed by glutamate---cysteine ligase: gshA (QR722_13325).
Step 2: gamma-L-Glutamyl-L-cysteine => Glutathione. ATP + gamma-L-Glutamyl-L-cysteine + Glycine <=> ADP + Orthophosphate + Glutathione (R00497, EC 6.3.2.3). Catalysed by glutathione synthase: gshB (QR722_15130).

[Reaction sequence 15 (genes listed for only part of it)]
Step 1: Malonyl-[acyl-carrier protein] => Malonyl-[acp] methyl ester. S-Adenosyl-L-methionine + Malonyl-[acyl-carrier protein] <=> S-Adenosyl-L-homocysteine + Malonyl-[acp] methyl ester (R09543, EC 2.1.1.197). Catalysed by malonyl-CoA O-methyltransferase: QR722_11925.
Step 2: Malonyl-[acp] methyl ester => 3-Ketoglutaryl-[acp] methyl ester. Malonyl-[acp] methyl ester + Malonyl-[acyl-carrier protein] <=> 3-Ketoglutaryl-[acp] methyl ester + CO2 + Acyl-carrier protein (R10115, EC 2.3.1.179, 2.3.1.41). Catalysed by 3-oxoacyl-[acyl-carrier-protein] synthase I: fabB (QR722_13225); 3-oxoacyl-[acyl-carrier-protein] synthase II: fabF (QR722_10215).
Step 3: 3-Ketoglutaryl-[acp] methyl ester => 3-Hydroxyglutaryl-[acp] methyl ester. 3-Ketoglutaryl-[acp] methyl ester + NADPH + H+ <=> 3-Hydroxyglutaryl-[acp] methyl ester + NADP+ (R10116, EC 1.1.1.100). Catalysed by 3-oxoacyl-[acyl-carrier protein] reductase: QR722_05920, QR722_06000, QR722_06035, QR722_08125, fabG (QR722_10225).
Step 4: 3-Hydroxyglutaryl-[acp] methyl ester => Enoylglutaryl-[acp] methyl ester. 3-Hydroxyglutaryl-[acp] methyl ester <=> Enoylglutaryl-[acp] methyl ester + H2O (R10117, EC 4.2.1.59). Catalysed by 3-hydroxyacyl-[acyl-carrier-protein] dehydratase: fabZ (QR722_14440).
Step 5: Enoylglutaryl-[acp] methyl ester => Glutaryl-[acp] methyl ester. Reaction R10118. No gene is listed for this step.
Step 6: Glutaryl-[acp] methyl ester => 3-Ketopimeloyl-[acp] methyl ester. Glutaryl-[acp] methyl ester + Malonyl-[acyl-carrier protein] <=> 3-Ketopimeloyl-[acp] methyl ester + CO2 + Acyl-carrier protein (R10119, EC 2.3.1.179, 2.3.1.41). Catalysed by 3-oxoacyl-[acyl-carrier-protein] synthase I: fabB; 3-oxoacyl-[acyl-carrier-protein] synthase II: fabF.
Step 7: 3-Ketopimeloyl-[acp] methyl ester => 3-Hydroxypimeloyl-[acp] methyl ester. 3-Ketopimeloyl-[acp] methyl ester + NADPH + H+ <=> 3-Hydroxypimeloyl-[acp] methyl ester + NADP+ (R10120, EC 1.1.1.100). Catalysed by 3-oxoacyl-[acyl-carrier protein] reductase: QR722_05920, QR722_06000, QR722_06035, QR722_08125, fabG.
Step 8: 3-Hydroxypimeloyl-[acp] methyl ester => Enoylpimeloyl-[acp] methyl ester. 3-Hydroxypimeloyl-[acp] methyl ester <=> Enoylpimeloyl-[acp] methyl ester + H2O (R10121, EC 4.2.1.59). Catalysed by 3-hydroxyacyl-[acyl-carrier-protein] dehydratase: fabZ.
Step 9: Enoylpimeloyl-[acp] methyl ester => Pimeloyl-[acyl-carrier protein] methyl ester. Reaction R10122. No gene is listed for this step.
Step 10: Pimeloyl-[acyl-carrier protein] methyl ester => Pimeloyl-[acyl-carrier protein]. Pimeloyl-[acyl-carrier protein] methyl ester + H2O <=> Pimeloyl-[acyl-carrier protein] + Methanol (R09725, EC 3.1.1.85). Catalysed by pimeloyl-[acyl-carrier protein] methyl ester esterase: bioH (QR722_18665).

[Reaction sequence 16]
Step 1: L-Glutamine => Carbamoyl phosphate. 2 ATP + L-Glutamine + HCO3- + H2O <=> 2 ADP + Orthophosphate + L-Glutamate + Carbamoyl phosphate (R00575, EC 6.3.5.5). Catalysed by carbamoyl-phosphate synthase large subunit: carB (QR722_11775); carbamoyl-phosphate synthase small subunit: carA (QR722_11780).
Step 2: Carbamoyl phosphate => N-Carbamoyl-L-aspartate. Carbamoyl phosphate + L-Aspartate <=> Orthophosphate + N-Carbamoyl-L-aspartate (R01397, EC 2.1.3.2). Catalysed by aspartate carbamoyltransferase catalytic subunit: QR722_02815.
Step 3: N-Carbamoyl-L-aspartate => (S)-Dihydroorotate. (S)-Dihydroorotate + H2O <=> N-Carbamoyl-L-aspartate (R01993, EC 3.5.2.3). Catalysed by dihydroorotase: pyrC (QR722_02005).
Step 4: (S)-Dihydroorotate => Orotate. (S)-Dihydroorotate + Quinone <=> Orotate + Hydroquinone (R01868, EC 1.3.5.2). Catalysed by dihydroorotate dehydrogenase: pyrD (QR722_09730).
Step 5: Orotate + 5-Phospho-alpha-D-ribose 1-diphosphate => Orotidine 5'-phosphate. Orotidine 5'-phosphate + Diphosphate <=> Orotate + 5-Phospho-alpha-D-ribose 1-diphosphate (R01870, EC 2.4.2.10). Catalysed by orotate phosphoribosyltransferase: pyrE (QR722_18975).
Step 6: Orotidine 5'-phosphate => UMP. Orotidine 5'-phosphate <=> UMP + CO2 (R00965, EC 4.1.1.23). Catalysed by orotidine-5'-phosphate decarboxylase: pyrF (QR722_09095).

[Reaction sequence 17 (genes listed for only part of it)]
Step 1: L-Tryptophan => L-Formylkynurenine. L-Tryptophan + Oxygen <=> L-Formylkynurenine (R00678, EC 1.13.11.11). Catalysed by tryptophan 2,3-dioxygenase: QR722_00900.
Step 2: L-Formylkynurenine => L-Kynurenine. Reaction R01959. No gene is listed for this step.
Step 3: L-Kynurenine => 3-Hydroxy-L-kynurenine. Reaction R01960. No gene is listed for this step.
Step 4: 3-Hydroxy-L-kynurenine => 3-Hydroxyanthranilate. 3-Hydroxy-L-kynurenine + H2O <=> 3-Hydroxyanthranilate + L-Alanine (R02668, EC 3.7.1.3). Catalysed by kynureninase: QR722_00905, kynU (QR722_04585).
Step 5: 3-Hydroxyanthranilate => 2-Amino-3-carboxymuconate semialdehyde. Reaction R02665. No gene is listed for this step.
Step 6: 2-Amino-3-carboxymuconate semialdehyde => Quinolinate. Quinolinate + H2O <=> 2-Amino-3-carboxymuconate semialdehyde (R04293). Non-enzymatic.
Step 7: Quinolinate => Nicotinate D-ribonucleotide. Reaction R03348 (nadC), as in step 3 of reaction sequence 7.
Step 8: Nicotinate D-ribonucleotide => Deamino-NAD+. Reaction R03005 (QR722_06710), as in step 4 of reaction sequence 7.
Step 9: Deamino-NAD+ => NAD+. Reaction R00189 (nadE), as in step 5 of reaction sequence 7. Alternatively: Reaction R00257 (nadE), as in step 5 of reaction sequence 7.

[Reaction sequence 18 (genes listed for only part of it)]
Step 1: L-Valine <=> 3-Methyl-2-oxobutanoic acid. L-Valine + 2-Oxoglutarate <=> 3-Methyl-2-oxobutanoic acid + L-Glutamate (R01214, EC 2.6.1.42). Catalysed by branched-chain amino acid aminotransferase: QR722_14405.
Step 2: 3-Methyl-2-oxobutanoic acid => 2-Dehydropantoate. 5,10-Methylenetetrahydrofolate + 3-Methyl-2-oxobutanoic acid + H2O <=> Tetrahydrofolate + 2-Dehydropantoate (R01226, EC 2.1.2.11). Catalysed by 3-methyl-2-oxobutanoate hydroxymethyltransferase: panB (QR722_17740).
Step 3: 2-Dehydropantoate => (R)-Pantoate. (R)-Pantoate + NADP+ <=> 2-Dehydropantoate + NADPH + H+ (R02472, EC 1.1.1.169). Catalysed by 2-dehydropantoate 2-reductase: QR722_11170, QR722_13350.
Step 4: New starting compound: L-Aspartate => beta-Alanine. Reaction R00489. No gene is listed for this step.
Step 5: (R)-Pantoate + beta-Alanine => Pantothenate. ATP + (R)-Pantoate + beta-Alanine <=> AMP + Diphosphate + Pantothenate (R02473, EC 6.3.2.1). Catalysed by pantoate--beta-alanine ligase: panC (QR722_17745).

[Reaction sequence 19 (genes listed for only part of it)]
Step 1: Tetrahydrofolate => 5,10-Methylenetetrahydrofolate. 5,10-Methylenetetrahydrofolate + Glycine + H2O <=> Tetrahydrofolate + L-Serine (R00945, EC 2.1.2.1). Catalysed by glycine hydroxymethyltransferase: glyA (QR722_13905).
Step 2: 5,10-Methylenetetrahydrofolate <=> 5,10-Methenyltetrahydrofolate. 5,10-Methylenetetrahydrofolate + NADP+ <=> 5,10-Methenyltetrahydrofolate + NADPH (R01220, EC 1.5.1.5). Catalysed by methylenetetrahydrofolate dehydrogenase (NADP+) / methenyltetrahydrofolate cyclohydrolase: folD (QR722_14350).
Step 3: 5,10-Methenyltetrahydrofolate <=> 10-Formyltetrahydrofolate. 5,10-Methenyltetrahydrofolate + H2O <=> 10-Formyltetrahydrofolate + H+ (R01655, EC 3.5.4.9). Catalysed by methylenetetrahydrofolate dehydrogenase (NADP+) / methenyltetrahydrofolate cyclohydrolase: folD.
Step 4: 10-Formyltetrahydrofolate => Tetrahydrofolate. Reaction R00943. No gene is listed for this step.

[Further reactions]
Thiamin monophosphate => Thiamin diphosphate. ATP + Thiamin monophosphate <=> ADP + Thiamin diphosphate (R00617, EC 2.7.4.16). Catalysed by thiamine-monophosphate kinase: thiL (QR722_13860).
Demethylmenaquinol => Menaquinol. Demethylmenaquinol + S-Adenosyl-L-methionine <=> Menaquinol + S-Adenosyl-L-homocysteine (R09736, EC 2.1.1.163). Catalysed by demethylmenaquinone methyltransferase / 2-methoxy-6-polyprenyl-1,4-benzoquinol methylase: ubiE.
Cob(II)yrinate a,c diamide => Adenosyl cobyrinate a,c diamide. 2 ATP + 2 Cob(II)yrinate a,c diamide + [Reduced NADPH---hemoprotein reductase] <=> 2 Triphosphate + 2 Adenosyl cobyrinate a,c diamide + [Oxidized NADPH---hemoprotein reductase] (R12184, EC 2.5.1.17). Catalysed by cob(I)alamin adenosyltransferase: QR722_11260.
Adenosyl cobyrinate hexaamide => Adenosyl cobinamide. ATP + Adenosyl cobyrinate hexaamide + (R)-1-Aminopropan-2-ol <=> ADP + Orthophosphate + Adenosyl cobinamide (R07302, EC 6.3.1.10). Catalysed by adenosylcobinamide-phosphate synthase: QR722_16350.
Adenosyl cobyrinate hexaamide => Adenosyl cobinamide phosphate. Adenosyl cobyrinate hexaamide + D-1-Aminopropan-2-ol O-phosphate + ATP <=> Adenosyl cobinamide phosphate + ADP + Orthophosphate (R06529, EC 6.3.1.10). Catalysed by adenosylcobinamide-phosphate synthase: QR722_16350.
Coproporphyrin III => Fe-coproporphyrin III. Fe-coproporphyrin III + 2 H+ <=> Coproporphyrin III + Fe2+ (R11329, EC 4.99.1.9). Catalysed by protoporphyrin/coproporphyrin ferrochelatase: hemH.
D-Mannose 1-phosphate => GDP-mannose. GTP + D-Mannose 1-phosphate <=> Diphosphate + GDP-mannose (R00885, EC 2.7.7.13). Catalysed by mannose-1-phosphate guanylyltransferase: QR722_06040.
D-Glucose 1-phosphate => UDP-glucose. UTP + D-Glucose 1-phosphate <=> Diphosphate + UDP-glucose (R00289, EC 2.7.7.9). Catalysed by UTP--glucose-1-phosphate uridylyltransferase: galU (QR722_05065).
UDP-glucose => UDP-glucuronate. UDP-glucose + H2O + 2 NAD+ <=> UDP-glucuronate + 2 NADH + 2 H+ (R00286, EC 1.1.1.22). Catalysed by UDPglucose 6-dehydrogenase: QR722_05060.
Thiamin monophosphate => Thiamine. Thiamin monophosphate + H2O <=> Thiamine + Orthophosphate (R02135, EC 3.1.3.1). Catalysed by alkaline phosphatase: QR722_06260, QR722_06265, QR722_14025.
3-Aminopropanal => beta-Alanine. 3-Aminopropanal + NAD+ + H2O <=> beta-Alanine + NADH + H+ (R00904, EC 1.2.1.3). Catalysed by aldehyde dehydrogenase (NAD+): QR722_17350.
8-Amino-7-(carboxyamino)nonanoate => Dethiobiotin. 8-Amino-7-(carboxyamino)nonanoate + ATP <=> Dethiobiotin + ADP + Orthophosphate (R12934, EC 6.3.3.3). Catalysed by dethiobiotin synthetase: bioD.
Chorismate => 4-Amino-4-deoxychorismate. Chorismate + L-Glutamine <=> 4-Amino-4-deoxychorismate + L-Glutamate (R01716, EC 2.6.1.85). Catalysed by para-aminobenzoate synthetase component II: QR722_02895; para-aminobenzoate synthetase component I: pabB (QR722_08310).
4-Amino-4-deoxychorismate => 4-Aminobenzoate. 4-Amino-4-deoxychorismate <=> 4-Aminobenzoate + Pyruvate (R05553, EC 4.1.3.38). Catalysed by 4-amino-4-deoxychorismate lyase: pabC (QR722_10210).
Phylloquinone => Phylloquinol. Phylloquinone + NADH + H+ <=> Phylloquinol + NAD+ (R03816, EC 1.6.5.2). Catalysed by NAD(P)H dehydrogenase (quinone): wrbA (QR722_08975), wrbA (QR722_12570).
Heme => Heme O. Heme + H2O + trans,trans-Farnesyl diphosphate <=> Heme O + Diphosphate (R07411, EC 2.5.1.141). Catalysed by heme o synthase: cyoE (QR722_18720).
Heme O => Heme A. Heme O + H2O + 2 Acceptor <=> Heme A + 2 Reduced acceptor (R07412, EC 1.17.99.9). Catalysed by heme a synthase: QR722_18725.
GTP => 7,8-Dihydroneopterin 3'-triphosphate. GTP + H2O <=> 7,8-Dihydroneopterin 3'-triphosphate + Formate (R00424, EC 3.5.4.16). Catalysed by GTP cyclohydrolase IA: folE.
Menaquinone => Menaquinol. Menaquinone + H+ + NADH <=> Menaquinol + NAD+ (R02964, EC 1.6.5.2). Catalysed by NAD(P)H dehydrogenase (quinone): wrbA.
NAD+ => NADP+. ATP + NAD+ <=> ADP + NADP+ (R00104, EC 2.7.1.23). Catalysed by NAD+ kinase: nadK (QR722_11860).
Dihydrofolate <=> Folate. Dihydrofolate + NAD+ <=> Folate + NADH + H+ (R02235, EC 1.5.1.3). Catalysed by dihydrofolate reductase: folA.
Folate => Tetrahydrofolate. Tetrahydrofolate + 2 NAD+ <=> Folate + 2 NADH + 2 H+ (R00937, EC 1.5.1.3). Catalysed by dihydrofolate reductase: folA.
Tetrahydrofolate <=> THF-L-glutamate. ATP + Tetrahydrofolate + L-Glutamate <=> ADP + Orthophosphate + THF-L-glutamate (R00942, EC 6.3.2.17). Catalysed by dihydrofolate synthase / folylpolyglutamate synthase: folC.
Folate => Tetrahydrofolate. Tetrahydrofolate + 2 NADP+ <=> Folate + 2 NADPH + 2 H+ (R00940, EC 1.5.1.3). Catalysed by dihydrofolate reductase: folA.
Dihydrofolate <=> Folate. Dihydrofolate + NADP+ <=> Folate + NADPH + H+ (R02236, EC 1.5.1.3). Catalysed by dihydrofolate reductase: folA.
UDP-glucuronate <=> UDP-D-galacturonate (R01385, EC 5.1.3.6). Catalysed by UDP-glucuronate 4-epimerase: QR722_14050.
Enzyme N6-(dihydrolipoyl)lysine <=> Enzyme N6-(lipoyl)lysine. Enzyme N6-(dihydrolipoyl)lysine + NAD+ <=> Enzyme N6-(lipoyl)lysine + NADH + H+ (R07618, EC 1.8.1.4). Catalysed by dihydrolipoyl dehydrogenase: lpdA (QR722_04020), QR722_04935.
L-Methionine => S-Adenosyl-L-methionine. Orthophosphate + Diphosphate + S-Adenosyl-L-methionine <=> ATP + L-Methionine + H2O (R00177, EC 2.5.1.6). Catalysed by S-adenosylmethionine synthetase: metK (QR722_15060).
Cob(I)alamin => Cobamide coenzyme. ATP + Cob(I)alamin <=> Triphosphate + Cobamide coenzyme (R01492, EC 2.5.1.17). Catalysed by cob(I)alamin adenosyltransferase: QR722_11260.
Biopterin => Tetrahydrobiopterin. Tetrahydrobiopterin + 2 NADP+ <=> Biopterin + 2 NADPH + 2 H+ (R01812, EC 1.5.1.33). Catalysed by pteridine reductase: QR722_11420.
3-(4-Hydroxyphenyl)pyruvate => Homogentisate. 3-(4-Hydroxyphenyl)pyruvate + Oxygen <=> Homogentisate + CO2 (R02521, EC 1.13.11.27). Catalysed by 4-hydroxyphenylpyruvate dioxygenase: hppD (QR722_13570).
L-Cysteine => [Enzyme]-S-sulfanylcysteine. [Enzyme]-cysteine + L-Cysteine <=> [Enzyme]-S-sulfanylcysteine + L-Alanine (R07460, EC 2.8.1.7). Catalysed by cysteine desulfurase: QR722_05535.
Biopterin => 7,8-Dihydrobiopterin. 7,8-Dihydrobiopterin + NADP+ <=> Biopterin + NADPH + H+ (R12644, EC 1.5.1.33). Catalysed by pteridine reductase: QR722_11420.
7,8-Dihydrobiopterin => Tetrahydrobiopterin. Tetrahydrobiopterin + NADP+ <=> 7,8-Dihydrobiopterin + NADPH + H+ (R11765, EC 1.5.1.3, 1.5.1.33). Catalysed by dihydrofolate reductase: folA; pteridine reductase: QR722_11420.
THF-polyglutamate <=> THF-polyglutamate. ATP + THF-polyglutamate(n) + L-Glutamate <=> ADP + Orthophosphate + THF-polyglutamate(n+1) (R04241, EC 6.3.2.17). Catalysed by dihydrofolate synthase / folylpolyglutamate synthase: folC.

The pathway described above: Biosynthesis of cofactors - Aliiglaciecola sp. LCG003
KEGG pathway alii01240

[Modules complete in this genome]
Riboflavin biosynthesis, plants and bacteria, GTP => riboflavin/FMN/FAD (M00125)
Tetrahydrofolate biosynthesis, GTP => THF (M00126)
Adenine ribonucleotide biosynthesis, IMP => ADP,ATP (M00049)
Pyrimidine ribonucleotide biosynthesis, UMP => UDP/UTP,CDP/CTP (M00052)
NAD biosynthesis, aspartate => quinolinate => NAD (M00115)
Ubiquinone biosynthesis, prokaryotes, chorismate (+ polyprenyl-PP) => ubiquinol (M00117)
Glutathione biosynthesis, glutamate => glutathione (M00118)
Coenzyme A biosynthesis, pantothenate => CoA (M00120)
Heme biosynthesis, plants and bacteria, glutamate => heme (M00121)
Biotin biosynthesis, pimeloyl-ACP/CoA => biotin (M00123)
Pyridoxal phosphate biosynthesis, erythrose-4P => pyridoxal-P (M00124)
Siroheme biosynthesis, glutamyl-tRNA => siroheme (M00846)
Lipoic acid biosynthesis, plants and bacteria, octanoyl-ACP => dihydrolipoyl-E2/H (M00881)
Molybdenum cofactor biosynthesis, GTP => molybdenum cofactor (M00880)
